Pathway: Exopolysaccharide biosynthesis - Francisella philomiragia GA01-2801
KEGG pathway fpj00543
Organism: Francisella philomiragia GA01-2801 (Prokaryotes > Bacteria > other Gammaproteobacteria > Francisella)
Projected from a reference pathway through KEGG orthologs, so not all of it need apply to this organism.
Class: Metabolism > Glycan biosynthesis and metabolism

Extracellular polysaccharides or exopolysaccharides (EPS) are diverse macromolecules synthesized by microorganisms and secreted into the surrounding environment. Major parts of biofilms for bacterial communities are formed by exopolysaccharides, such as colonic acid, alginate, Psl polysaccharide, poly-N-acetyl-glucosamine and vibrio polysaccharide. Other examples of EPSs include amylovoran and stewartan in plant-pathogenic bacteria, as well as industrially used xanthan.

## Genes
  LA02_1154: 4-alpha-L-fucosyltransferase glycosyl transferase group 56 family protein [K12582; EC 2.4.1.325]
  LA02_215: hexapeptide repeat of succinyl-transferase family protein [K00640; EC 2.3.1.30]
